Cardiolipin Biosynthesis CL(a-13:0/a-15:0/17:0/22:0) (SMP0411237)

Organism: Mus musculus
Category: Metabolite Pathway / Metabolic

Description:
Cardiolipin (CL) is an important component of the inner mitochondrial membrane where it constitutes about 20% of the total lipid composition. It is essential for the optimal function of numerous enzymes that are involved in mitochondrial energy metabolism (Wikipedia). Cardiolipin biosynthesis occurs mainly in the mitochondria, but there also exists an alternative synthesis route for CDP-diacylglycerol that takes place in the endoplasmic reticulum. This second route may supplement this pathway. All membrane-localized enzymes are coloured dark green in the image. First, dihydroxyacetone phosphate (or glycerone phosphate) from glycolysis is used by the cytosolic enzyme glycerol-3-phosphate dehydrogenase [NAD(+)] to synthesize sn-glycerol 3-phosphate. Second, the mitochondrial outer membrane enzyme glycerol-3-phosphate acyltransferase esterifies an acyl-group to the sn-1 position of sn-glycerol 3-phosphate to form 1-acyl-sn-glycerol 3-phosphate (lysophosphatidic acid or LPA). Third, the enzyme 1-acyl-sn-glycerol-3-phosphate acyltransferase converts LPA into phosphatidic acid (PA or 1,2-diacyl-sn-glycerol 3-phosphate) by esterifying an acyl-group to the sn-2 position of the glycerol backbone. PA is then transferred to the inner mitochondrial membrane to continue cardiolipin synthesis. Fourth, magnesium-dependent phosphatidate cytidylyltransferase catalyzes the conversion of PA into CDP-diacylglycerol. Fifth, CDP-diacylglycerol--glycerol-3-phosphate 3-phosphatidyltransferase synthesizes phosphatidylglycerophosphate (PGP). Sixth, phosphatidylglycerophosphatase and protein-tyrosine phosphatase dephosphorylates PGP to form phosphatidylglycerol (PG). Last, cardiolipin synthase catalyzes the synthesis of cardiolipin by transferring a phosphatidyl group from a second CDP-diacylglycerol to PG. It requires a divalent metal cation cofactor.

References:
PMID 3027100, PMID 3755721, PMID 3015943, PMID 1721057, PMID 16682971, PMID 16141072